Generated by homology with MetaCyc database (JunGeng/Microbiota-D3): chorismate biosynthesis from 3-dehydroquinate
Organism: Bacteroides thetaiotaomicron
4 reactions and 4 genes.

reaction | equation | compartment | EC | gene rule | PMID
3-DEHYDROQUINATE-DEHYDRATASE-RXN: 3-dehydroquinate dehydratase | 3-dehydroquinate <-> 3-dehydroshikimate + H2O | system | 4.2.1.10 | NP_811754.1 | -
SHIKIMATE-5-DEHYDROGENASE-RXN: shikimate 5-dehydrogenase;shikimate dehydrogenase | 3-dehydroshikimate + NADPH + H+ -> NADP+ + shikimate | system | 1.1.1.25 | NP_813126.1 | -
2.5.1.19-RXN: 5-enolpyruvoylshikimate-3-phosphate synthase;3-phosphoshikimate 1-carboxyvinyltransferase | phosphoenolpyruvate + shikimate 3-phosphate <-> 5-enolpyruvoyl-shikimate 3-phosphate + phosphate | system | 2.5.1.19 | NP_811099.1 | -
CHORISMATE-SYNTHASE-RXN: chorismate synthase | 5-enolpyruvoyl-shikimate 3-phosphate -> chorismate + phosphate | system | 4.2.3.5 | NP_810997.1 | -